Propanoate metabolism in Microbacterium sp. Leaf347
Subsystem of Microbacterium_sp__Leaf347_SEED_model (roschlec/phdproject), a genome-scale metabolic model of Microbacterium sp. Leaf347. It holds 12 reactions and 14 genes.
The model file names no subsystems; reactions are grouped by the subsystem or pathway that their identifiers have in BiGG, VMH, KEGG or MetaCyc, so a group may be only a fragment of its pathway.

1. 2S 3R 3 hydroxybutane 1 2 3 tricarboxylate pyruvate lyase succinate forming, EC 4.1.3.30
   Methylisocitrate ⇌ Pyruvate + Succinate  (cytosol_0)
   Genes: fig|1736347.4.peg.2218

2. 3 oxopropanoate NADP plus oxidoreductase CoA malonylating, EC 1.2.1.-, 1.2.1.18, 1.2.1.75
   NADP + CoA + 3-Oxopropanoate ⇌ NADPH + H+ + Malonyl-CoA  (cytosol_0)
   Genes: fig|1736347.4.peg.1493

3. ATP propanoate adenylyltransferase, EC 6.2.1.1, 6.2.1.17
   PPi + Propionyladenylate → ATP + Propionate  (cytosol_0)
   Genes: fig|1736347.4.peg.2300 or fig|1736347.4.peg.2313 or fig|1736347.4.peg.1502

4. Propanoate:CoA ligase (ADP-forming), EC 6.2.1.13
   ATP + CoA + Propionate ⇌ ADP + Phosphate + Propionyl-CoA  (cytosol_0)
   Genes: (fig|1736347.4.peg.2313 or fig|1736347.4.peg.2300 or fig|1736347.4.peg.1502) and unknown gene

5. propanoyl CoA oxaloacetate C propanoyltransferase thioester hydrolysing 1 carboxyethyl forming, EC 2.3.3.5, 4.1.3.31
   H2O + Oxaloacetate + Propionyl-CoA → CoA + H+ + 2-Methylcitrate  (cytosol_0)
   Genes: fig|1736347.4.peg.2217 or fig|1736347.4.peg.1729

6. 2-Hydroxybutane-1,2,3-tricarboxylate hydro-lyase, EC 4.2.1.79
   2-Methylcitrate ⇌ H2O + cis-2-Methylaconitate  (cytosol_0)
   Genes: fig|1736347.4.peg.2219

7. (2S,3R)-3-Hydroxybutane-1,2,3-tricarboxylate hydro-lyase, EC 4.2.1.99
   Methylisocitrate ⇌ H2O + cis-2-Methylaconitate  (cytosol_0)
   Genes: fig|1736347.4.peg.163

8. propanoyl CoA phosphate propanoyltransferase, EC 2.3.1.-, 2.3.1.222, 2.3.1.8
   Phosphate + Propionyl-CoA ⇌ CoA + Propionyl phosphate  (cytosol_0)
   Genes: fig|1736347.4.peg.1486

9. ATP propanoate phosphotransferase, EC 2.7.2.1, 2.7.2.15
   ATP + Propionate ⇌ ADP + Propionyl phosphate  (cytosol_0)
   Genes: fig|1736347.4.peg.1487

10. Propionyladenylate CoA propionyltransferase, EC 6.2.1.1, 6.2.1.17
   CoA + Propionyladenylate → AMP + H+ + Propionyl-CoA  (cytosol_0)
   Genes: fig|1736347.4.peg.1502 or fig|1736347.4.peg.2313 or fig|1736347.4.peg.2300

11. (S)-Methylmalonyl-CoA hydrolase, EC 3.1.2.17
   H2O + D-methylmalonyl-CoA ⇌ CoA + H+ + Methylmalonate  (cytosol_0)
   Genes: fig|1736347.4.peg.801

12. 2-Hydroxybutyrate:NAD+ oxidoreductase, EC 1.1.1.27
   NAD + 2-Hydroxybutyrate ⇌ NADH + H+ + 2-Oxobutyrate  (cytosol_0)
   Genes: fig|1736347.4.peg.743 or fig|1736347.4.peg.2196

Genes: fig|1736347.4.peg.2217, fig|1736347.4.peg.1729, fig|1736347.4.peg.2218, fig|1736347.4.peg.1493, fig|1736347.4.peg.1486, fig|1736347.4.peg.2300, fig|1736347.4.peg.2313, fig|1736347.4.peg.1502, fig|1736347.4.peg.2219, fig|1736347.4.peg.1487, fig|1736347.4.peg.163, fig|1736347.4.peg.801, fig|1736347.4.peg.743, fig|1736347.4.peg.2196